# Folate transport and metabolism - Corynebacterium pseudotuberculosis 1/06-A
KEGG pathway cod04981
Organism: Corynebacterium pseudotuberculosis 1/06-A (Prokaryotes > Bacteria > Actinomycetota > Corynebacterium)
Projected from a reference pathway through KEGG orthologs, so not all of it need apply to this organism.
Class: Organismal Systems > Digestive system

Genes
  Cp106_0653: 5-formyltetrahydrofolate cyclo-ligase [K01934; EC 6.3.3.2]
  glyA (Cp106_0712): Serine hydroxymethyltransferase [K00600; EC 2.1.2.1]
  thyA (Cp106_0617): Thymidylate synthase [K00560; EC 2.1.1.45]
